KBase model GCF_000230555.1: Glycolysis / Gluconeogenesis
Organism: Pelagibacterium halotolerans B2
20 reactions and 30 genes.
The model file names no subsystems; reactions are grouped by the subsystem or pathway that their identifiers have in BiGG, VMH, KEGG or MetaCyc, so a group may be only a fragment of its pathway.

- ATP + Oxaloacetate → ADP + CO2 + Phosphoenolpyruvate in the cytosol. ATP:oxaloacetate carboxy-lyase (transphosphorylating;phosphoenolpyruvate-forming) (EC 4.1.1.49), encoded by KKY_RS17105. KEGG R00341.
- ATP + Pyruvate ⇌ ADP + Phosphoenolpyruvate + H+ in the cytosol. ATP:pyruvate 2-O-phosphotransferase (EC 2.7.1.40), encoded by KKY_RS12240. KEGG R00200.
- 2-Phospho-D-glycerate ⇌ H2O + Phosphoenolpyruvate in the cytosol. 2-phospho-D-glycerate hydro-lyase (phosphoenolpyruvate-forming) (EC 4.2.1.11), encoded by KKY_RS06665. KEGG R00658.
- NAD + L-Lactate ⇌ NADH + Pyruvate + H+ in the cytosol. (S)-Lactate:NAD+ oxidoreductase (EC 1.1.1.27), encoded by KKY_RS04340. KEGG R00703.
- Pyruvate + TPP + H+ → CO2 + 2-Hydroxyethyl-ThPP in the cytosol. pyruvate:thiamin diphosphate acetaldehydetransferase (decarboxylating) (EC 1.2.4.1, 2.2.1.6, 4.1.1.1), encoded by (KKY_RS09385 and KKY_RS09390) or (KKY_RS06680 and KKY_RS06675 and KKY_RS17780 and KKY_RS17775). KEGG R00014.
- Lipoamide + 2-Hydroxyethyl-ThPP ⇌ TPP + S-Acetyldihydrolipoamide in the cytosol. 2-(alpha-Hydroxyethyl)thiamine diphosphate:lipoamide (EC 1.2.4.1), encoded by KKY_RS06680 and KKY_RS06675 and KKY_RS17780 and KKY_RS17775. KEGG R03270.
- Acetyl-CoA + Dihydrolipoamide ⇌ CoA + S-Acetyldihydrolipoamide in the cytosol. acetyl-CoA:enzyme N6-(dihydrolipoyl)lysine S-acetyltransferase (EC 2.3.1.12), encoded by KKY_RS06685 and KKY_RS19805. KEGG R02569.
- ADPglucose + glycogen(n-1) ⇌ ADP + Glycogen in the cytosol. glycogen synthase (ADPGlc) (EC 2.4.1.21), encoded by KKY_RS09915.
- 2-Phospho-D-glycerate ⇌ 3-Phosphoglycerate in the cytosol. 2-Phospho-D-glycerate 2,3-phosphomutase (EC 5.4.2.1, 5.4.2.11, 5.4.2.12), encoded by KKY_RS16360 and KKY_RS18620 and KKY_RS02795. KEGG R01518.
- ATP + 3-Phosphoglycerate ⇌ ADP + 1,3-Bisphospho-D-glycerate in the cytosol. ATP:3-phospho-D-glycerate 1-phosphotransferase (EC 2.7.2.3), encoded by KKY_RS12020. KEGG R01512.
- NAD + Phosphate + Glyceraldehyde3-phosphate ⇌ NADH + H+ + 1,3-Bisphospho-D-glycerate in the cytosol. D-Glyceraldehyde-3-phosphate:NAD+ oxidoreductase(phosphorylating) (EC 1.2.1.12, 1.2.1.59), encoded by KKY_RS12015. KEGG R01061.
- NADPH + H+ + 1,3-Bisphospho-D-glycerate → NADP + Phosphate + Glyceraldehyde3-phosphate in the cytosol. D-Glyceraldehyde-3-phosphate:NADP+ oxidoreductase(phosphorylating) (EC 1.2.1.13, 1.2.1.59), encoded by KKY_RS12015. KEGG R01063.
- Glyceraldehyde3-phosphate ⇌ Glycerone-phosphate in the cytosol. D-glyceraldehyde-3-phosphate aldose-ketose-isomerase (EC 5.3.1.1), encoded by KKY_RS06640. KEGG R01015.
- NAD + Ethanol ⇌ NADH + H+ + Acetaldehyde in the cytosol. Ethanol:NAD+ oxidoreductase (EC 1.1.1.1, 1.1.1.71), encoded by KKY_RS01645 and KKY_RS00525 and KKY_RS13045. KEGG R00754.
- H2O + NAD + Acetaldehyde → NADH + Acetate + 2 H+ in the cytosol. Acetaldehyde:NAD+ oxidoreductase (EC 1.2.1.3, 1.2.1.5), encoded by KKY_RS12400 and KKY_RS00125. KEGG R00710.
- ATP + CoA + Acetate ⇌ PPi + AMP + Acetyl-CoA + H+ in the cytosol. Acetate:CoA ligase (AMP-forming) (EC 6.2.1.1), encoded by KKY_RS09270 and KKY_RS08225. KEGG R00235.
- Glucose-1-phosphate ⇌ D-glucose-6-phosphate in the cytosol. alpha-D-Glucose 1-phosphate 1,6-phosphomutase (EC 5.4.2.2, 5.4.2.5), encoded by KKY_RS09910. KEGG R08639.
- D-glucose-6-phosphate ⇌ beta-D-Glucose 6-phosphate in the cytosol. alpha-D-Glucose 6-phosphate ketol-isomerase (EC 5.1.3.15, 5.3.1.9), encoded by KKY_RS17600 and KKY_RS06975. KEGG R02739.
- beta-D-Glucose 6-phosphate ⇌ D-fructose-6-phosphate in the cytosol. beta-D-Glucose 6-phosphate ketol-isomerase (EC 5.3.1.9), encoded by KKY_RS17600 and KKY_RS06975. KEGG R03321.
- D-Glucose ⇌ beta-D-Glucose in the cytosol. D-glucose 1-epimerase (EC 5.1.3.3), encoded by KKY_RS15280. KEGG R01602.

Genes: KKY_RS17105, KKY_RS06680, KKY_RS06675, KKY_RS17780, KKY_RS17775, KKY_RS12240, KKY_RS12015, KKY_RS12400, KKY_RS00125, KKY_RS17600, KKY_RS06975, KKY_RS04340, KKY_RS06640, KKY_RS09915, KKY_RS06685, KKY_RS19805, KKY_RS12020, KKY_RS16360, KKY_RS18620, KKY_RS02795, KKY_RS01645, KKY_RS00525, KKY_RS13045, KKY_RS09385, KKY_RS09390, KKY_RS06665, KKY_RS09270, KKY_RS08225, KKY_RS09910, KKY_RS15280